Oxidative phosphorylation in Homo sapiens
Subsystem of Generic genome-scale metabolic model of Homo sapiens (saracardoso/Metabolic_Models), a genome-scale metabolic model of Homo sapiens. It holds 10 reactions and 100 genes.

reaction | equation | compartment | EC | gene rule | PMID
HMR_3975 | H2O + PPi => H+ + 2 Pi | endoplasmic reticulum | 3.6.1.1 | LHPP or PPA2 or PRUNE1 or PPA1 | 10542310, 16300924
HMR_3977 | H2O + PPi => H+ + 2 Pi | cytosol | 3.6.1.1 | LHPP or PPA2 or PRUNE1 or PPA1 | 10542310, 16300924
HMR_3979 | H2O + PPi => H+ + 2 Pi | peroxisome | 3.6.1.1 | LHPP or PPA2 or PRUNE1 or PPA1 | 10542310, 16300924
HMR_6911 | FADH2 + ubiquinone <=> FAD + ubiquinol | mitochondria | 1.5.5.1 | ETFB or ETFA or SDHC or ETFDH | -
HMR_6912 | H2O + PPi => H+ + 2 Pi | mitochondria | 3.6.1.1 | LHPP or PPA2 or PRUNE1 or PPA1 | 10542310, 16300924
HMR_6916 | ADP [mitochondria] + Pi [mitochondria] + 3 H+ [inner mitochondria] => ATP [mitochondria] + 2 H+ [mitochondria] + H2O [mitochondria] | several | 3.6.1.3, 3.6.1.5, 3.6.3.1, 3.6.3.10, 3.6.3.14, 3.6.3.8, 3.6.3.9, 3.6.4.3, 3.6.4.4, 3.6.4.6, 3.6.4.12, 3.6.4.13 | ATP5F1D and ATP5F1B and ATP5PB and ATP5F1E and ATP5MC2 and ATP5F1A and ATP5MC3 and ATP5PF and ATP5MJ and ATP5MC1 and ATP5F1C and ATP5MG and ATP5PD and ATP5ME and ATP5MK and MT-ATP6 and MT-ATP8 and ATP5MF and ATP5PO | 2687158
HMR_6921 | 5 H+ [mitochondria] + NADH [mitochondria] + ubiquinone [mitochondria] => NAD+ [mitochondria] + ubiquinol [mitochondria] + 4 H+ [inner mitochondria] | several | 1.6.5.3 | NDUFAB1 and NDUFS1 and NDUFB4 and NDUFB2 and NDUFB7 and NDUFC1 and NDUFS8 and NDUFS7 and NDUFB3 and NDUFA8 and NDUFA1 and NDUFA5 and NDUFA10 and NDUFA2 and NDUFB5 and NDUFA9 and NDUFB10 and NDUFS6 and NDUFB11 and NDUFB9 and NDUFC2 and NDUFS2 and NDUFV3 and NDUFS4 and NDUFB6 and NDUFB8 and NDUFV1 and NDUFS5 and NDUFA3 and NDUFA11 and NDUFV2 and NDUFB1 and NDUFA12 and NDUFA6 and NDUFA13 and COXFA4 and MT-ND6 and MT-ND2 and MT-ND5 and MT-ND3 and MT-ND4 and MT-ND1 and MT-ND4L and NDUFS3 | 8443209
HMR_6914 | 4 ferrocytochrome C [mitochondria] + 8 H+ [mitochondria] + O2 [mitochondria] => 4 ferricytochrome C [mitochondria] + 2 H2O [mitochondria] + 4 H+ [inner mitochondria] | several | 1.9.3.1 | COX6A1 and COX7A2 and COX6B1 and COX7C and COX4I2 and COX4I1 and COX7B and COX5B and COX6A2 and COX6B2 and COX7A1 and COX6C and COX7B2 and COX8A and COX5A and COX8C and MT-CO2 and MT-CO1 and MT-CO3 | 3030416
HMR_6918 | 2 ferricytochrome C [mitochondria] + 2 H+ [mitochondria] + ubiquinol [mitochondria] => 2 ferrocytochrome C [mitochondria] + ubiquinone [mitochondria] + 4 H+ [inner mitochondria] | several | 1.10.2.2 | UQCRC1 and UQCR11 and UQCRC2 and UQCRB and UQCRQ and UQCRFS1 and UQCRH and CYC1 and UQCR10 and MT-CYB | 459885
CYOOm3i | 4 ferrocytochrome C [mitochondria] + 7.92 H+ [mitochondria] + O2 [mitochondria] => 4 ferricytochrome C [mitochondria] + 1.96 H2O [mitochondria] + 0.02 O2- [mitochondria] + 4 H+ [inner mitochondria] | several | - | COX6A1 and COX7A2 and COX6B1 and COX7C and COX4I2 and COX4I1 and COX7B and COX5B and COX6A2 and COX6B2 and COX7A1 and COX6C and COX7B2 and COX8A and COX5A and COX8C and MT-CO2 and MT-CO1 and MT-CO3 | -